Mycoplasma_L_sp__MAG_03__testmultiplegenomes_RAST_fbamodel_SEED_model (TheMEMOLab/SalmonMicrobialGenomeAtlas_SMGA), a genome-scale metabolic model of an organism or community that the file does not name: subsystems with one or two reactions
The model file names no subsystems; reactions are grouped by the subsystem or pathway that their identifiers have in BiGG, VMH, KEGG or MetaCyc, so a group may be only a fragment of its pathway.

- H2O + PPi → 2 Phosphate + H+ in the cytosol_0. diphosphate phosphohydrolase (EC 3.6.1.1), encoded by Mycoplasma_L_sp._MAG_03__testmultiplegenomes.RAST.CDS.337 or Mycoplasma_L_sp._MAG_03__testmultiplegenomes.RAST.CDS.338.
Subsystem: (aminomethyl)phosphonate degradation

- NADP + Glycerol-3-phosphate ⇌ NADPH + H+ + Glycerone-phosphate in the cytosol_0. sn-Glycerol-3-phosphate:NADP+ 2-oxidoreductase (EC 1.1.1.94), encoded by Mycoplasma_L_sp._MAG_03__testmultiplegenomes.RAST.CDS.1479.
- NAD + Glycerol-3-phosphate ⇌ NADH + H+ + Glycerone-phosphate in the cytosol_0. sn-Glycerol-3-phosphate:NAD+ 2-oxidoreductase (EC 1.1.1.8, 1.1.1.94), encoded by Mycoplasma_L_sp._MAG_03__testmultiplegenomes.RAST.CDS.1479.
Subsystem: Glycerophospholipid metabolism

- ATP + Riboflavin ⇌ ADP + FMN + H+ in the cytosol_0. ATP:riboflavin 5'-phosphotransferase (EC 2.7.1.26), encoded by Mycoplasma_L_sp._MAG_03__testmultiplegenomes.RAST.CDS.266.
- ATP + FMN → PPi + FAD in the cytosol_0. ATP:FMN adenylyltransferase (EC 2.7.7.2), encoded by Mycoplasma_L_sp._MAG_03__testmultiplegenomes.RAST.CDS.266.
Subsystem: Riboflavin metabolism

- CoA + 2-Oxobutyrate ⇌ Formate + Propionyl-CoA in the cytosol_0. propanoyl CoA formate C propanoyltransferase (EC 2.3.1.-, 2.3.1.54), encoded by Mycoplasma_L_sp._MAG_03__testmultiplegenomes.RAST.CDS.1499 or Mycoplasma_L_sp._MAG_03__testmultiplegenomes.RAST.CDS.1497 or Mycoplasma_L_sp._MAG_03__testmultiplegenomes.RAST.CDS.1495 or Mycoplasma_L_sp._MAG_03__testmultiplegenomes.RAST.CDS.1500 or Mycoplasma_L_sp._MAG_03__testmultiplegenomes.RAST.CDS.1496 or Mycoplasma_L_sp._MAG_03__testmultiplegenomes.RAST.CDS.1498.
Subsystem: Propanoate metabolism

- O2 + H2O2 → 2 H+ + 2 O2- in the cytosol_0. Superoxide:superoxide oxidoreductase (EC 1.15.1.1), encoded by Mycoplasma_L_sp._MAG_03__testmultiplegenomes.RAST.CDS.643.
Subsystem: superoxide radicals degradation

- 2 H2O + O2 → 2 H2O2 in the cytosol_0. hydrogen-peroxide:hydrogen-peroxide oxidoreductase (EC 1.11.1.21, 1.11.1.6), encoded by Mycoplasma_L_sp._MAG_03__testmultiplegenomes.RAST.CDS.568 or Mycoplasma_L_sp._MAG_03__testmultiplegenomes.RAST.CDS.569 or Mycoplasma_L_sp._MAG_03__testmultiplegenomes.RAST.CDS.567.
Subsystem: Glyoxylate and dicarboxylate metabolism

- D-fructose-1-phosphate ⇌ Glycerone-phosphate + D-Glyceraldehyde in the cytosol_0. D-Fructose 1-phosphate D-glyceraldehyde-3-phosphate-lyase (EC 4.1.2.13), encoded by Mycoplasma_L_sp._MAG_03__testmultiplegenomes.RAST.CDS.691 or Mycoplasma_L_sp._MAG_03__testmultiplegenomes.RAST.CDS.692.
Subsystem: Fructose and mannose metabolism

- ADP [cytosol_0] + Phosphate [cytosol_0] + 4 H+ [extracellular_0] ⇌ H2O [cytosol_0] + ATP [cytosol_0] + 3 H+ [cytosol_0]. F1 ATPase (EC 3.6.3.14, 7.1.2.2), encoded by (Mycoplasma_L_sp._MAG_03__testmultiplegenomes.RAST.CDS.417 or Mycoplasma_L_sp._MAG_03__testmultiplegenomes.RAST.CDS.416) and Mycoplasma_L_sp._MAG_03__testmultiplegenomes.RAST.CDS.318 and Mycoplasma_L_sp._MAG_03__testmultiplegenomes.RAST.CDS.319.
Subsystem: ATP biosynthesis

- ATP + Sedoheptulose7-phosphate → ADP + H+ + Sedoheptulose 1,7-bisphosphate in the cytosol_0. ATP:Sedoheptulose 7-phosphate 1-phosphotransferase (EC 2.7.1.11), encoded by Mycoplasma_L_sp._MAG_03__testmultiplegenomes.RAST.CDS.1388.
Subsystem: sedoheptulose bisphosphate bypass

- CoA + Pyruvate → Acetyl-CoA + Formate in the cytosol_0. Acetyl-CoA:formate C-acetyltransferase (EC 2.3.1.54), encoded by Mycoplasma_L_sp._MAG_03__testmultiplegenomes.RAST.CDS.1498 or Mycoplasma_L_sp._MAG_03__testmultiplegenomes.RAST.CDS.1496 or Mycoplasma_L_sp._MAG_03__testmultiplegenomes.RAST.CDS.1500 or Mycoplasma_L_sp._MAG_03__testmultiplegenomes.RAST.CDS.1495 or Mycoplasma_L_sp._MAG_03__testmultiplegenomes.RAST.CDS.1499 or Mycoplasma_L_sp._MAG_03__testmultiplegenomes.RAST.CDS.1497.
Subsystem: Pyruvate metabolism

- H2O + Formyl-methanofurans + 2 Oxidizedferredoxin ⇌ CO2 + H+ + Methanofurans + 2 Reducedferredoxin in the cytosol_0. rxn46184_c0 (EC 1.2.7.12), encoded by Mycoplasma_L_sp._MAG_03__testmultiplegenomes.RAST.CDS.1598 or Mycoplasma_L_sp._MAG_03__testmultiplegenomes.RAST.CDS.311 or Mycoplasma_L_sp._MAG_03__testmultiplegenomes.RAST.CDS.1597.
Subsystem: methanogenesis from H2 and CO2

- CoA + 2-Oxoglutarate + NAD → NADH + CO2 + Succinyl-CoA in the cytosol_0. 2 Oxoglutarate dehydrogenase complex (EC 1.2.1.M9, 1.2.4.2, 1.8.1.4), encoded by unknown gene.
Subsystem: superpathway of cytosolic glycolysis (plants), pyruvate dehydrogenase and TCA cycle

- 2 H+ + Carbamate → CO2 + NH3 in the cytosol_0. carbamate hydro-lyase (EC 3.5.1.110, 4.2.1.104), encoded by unknown gene.
Subsystem: Nitrogen metabolism

- L-Glutamine + D-fructose-6-phosphate ⇌ L-Glutamate + D-Glucosamine phosphate in the cytosol_0. L glutamine D fructose 6 phosphate isomerase deaminating (EC 2.6.1.16), encoded by Mycoplasma_L_sp._MAG_03__testmultiplegenomes.RAST.CDS.1105 or Mycoplasma_L_sp._MAG_03__testmultiplegenomes.RAST.CDS.1104.
- H2O + 2 ATP + CO2 + NH3 → 2 ADP + Phosphate + 3 H+ + Carbamoylphosphate in the cytosol_0. Carbon dioxide ammonia ligase ADP forming carbamate phosphorylating (EC 6.3.4.16, 6.3.4.16-), encoded by Mycoplasma_L_sp._MAG_03__testmultiplegenomes.RAST.CDS.1094 or Mycoplasma_L_sp._MAG_03__testmultiplegenomes.RAST.CDS.1092.
Subsystem: Alanine, aspartate and glutamate metabolism

- UTP + Glucose-1-phosphate → PPi + UDP-glucose in the cytosol_0. UTP:alpha-D-glucose-1-phosphate uridylyltransferase (EC 2.7.7.9), encoded by Mycoplasma_L_sp._MAG_03__testmultiplegenomes.RAST.CDS.629.
Subsystem: Pentose and glucuronate interconversions

- H2O + ATP + L-Methionine → Phosphate + PPi + S-Adenosyl-L-methionine + H+ in the cytosol_0. ATP L methionine S adenosyltransferase (EC 2.5.1.6), encoded by Mycoplasma_L_sp._MAG_03__testmultiplegenomes.RAST.CDS.658 or Mycoplasma_L_sp._MAG_03__testmultiplegenomes.RAST.CDS.659 or Mycoplasma_L_sp._MAG_03__testmultiplegenomes.RAST.CDS.657.
- S-Adenosyl-homocysteine + H2O → Homocysteine + Adenosine in the cytosol_0. S-Adenosyl-L-homocysteine hydrolase (EC 3.3.1.1), encoded by unknown gene.
Subsystem: Cysteine and methionine metabolism

- 2-Oxo-6-aminocaproate → H2O + H+ + delta1-Piperideine-2-carboxylate in the cytosol_0. 6-Amino-2-oxohexanoate cyclation, encoded by unknown gene.
Subsystem: Lysine degradation

- Isopentenyldiphosphate + Farnesyldiphosphate → PPi + H+ + trans,trans,cis-Geranylgeranyl diphosphate in the cytosol_0. Farnesyl diphosphate Isopentenyl diphosphate farnesyl cistransferase (EC 2.5.1.-), encoded by Mycoplasma_L_sp._MAG_03__testmultiplegenomes.RAST.CDS.752 or Mycoplasma_L_sp._MAG_03__testmultiplegenomes.RAST.CDS.753.
Subsystem: rubber biosynthesis

- CTP + Glucose-1-phosphate → PPi + CDP-glucose in the cytosol_0. CTP alpha D glucose 1 phosphate cytidylyltransferase (EC 2.7.7.33), encoded by Mycoplasma_L_sp._MAG_03__testmultiplegenomes.RAST.CDS.1286 or Mycoplasma_L_sp._MAG_03__testmultiplegenomes.RAST.CDS.1285.
Subsystem: Starch and sucrose metabolism

- H+ + 2-isopropyl-3-oxosuccinate → CO2 + 4MOP in the cytosol_0. 2-Oxo-4-methyl-3-carboxypentanoate decarboxylation, encoded by unknown gene.
Subsystem: Valine, leucine and isoleucine biosynthesis

- 2-Amino-3-carboxymuconate semialdehyde → H2O + Quinolinate in the cytosol_0. rxn02989, encoded by unknown gene.
Subsystem: Tryptophan metabolism

- Pyruvate + H+ + Glyceraldehyde3-phosphate → CO2 + 1-deoxy-D-xylulose5-phosphate in the cytosol_0. 1-Deoxy-D-xylulose-5-phosphate pyruvate-lyase (carboxylating) (EC 2.2.1.7), encoded by Mycoplasma_L_sp._MAG_03__testmultiplegenomes.RAST.CDS.1592 or Mycoplasma_L_sp._MAG_03__testmultiplegenomes.RAST.CDS.1593.
- ATP + Thiamin → TPP + AMP + H+ in the cytosol_0. ATP thiamine diphosphotransferase (EC 2.7.6.2), encoded by unknown gene.
Subsystem: Thiamine metabolism

- H2O2 + 2-Oxo-6-aminocaproate → H2O + CO2 + 5-Aminopentanoate in the cytosol_0. RXN-8243, encoded by unknown gene.
Subsystem: L-lysine degradation VII

- H2O + 1-Hydroxy-2-methyl-2-butenyl 4-diphosphate + Oxidized-flavodoxins ⇌ 2 H+ + 2-C-methyl-D-erythritol2-4-cyclodiphosphate + Reduced-flavodoxins in the cytosol_0. rxn43581_c0 (EC 1.17.7.3), encoded by Mycoplasma_L_sp._MAG_03__testmultiplegenomes.RAST.CDS.1535.
Subsystem: methylerythritol phosphate pathway I

- UDP-2-acetamido-2,6-dideoxy-beta-L-talose ⇌ UDP-2-acetamido-2,6-dideoxy-L-galactose(2-) in the cytosol_0. UDP-2-acetamido-2,6-dideoxy-beta-L-talose 2-epimerase (EC 5.1.3.28), encoded by Mycoplasma_L_sp._MAG_03__testmultiplegenomes.RAST.CDS.1273.
Subsystem: UDP-N-acetyl-beta-L-fucosamine biosynthesis

- 2 Fe2+ + NAD + H+ ⇌ 2 fe3 + NADH in the cytosol_0. Fe2 plus NAD plus oxidoreductase (EC 1.16.1.7), encoded by unknown gene.
Subsystem: iron reduction and absorption

- ATP + Glycerol → Glycerol-3-phosphate + H+ + ADP in the cytosol_0. ATP:glycerol 3-phosphotransferase (EC 2.7.1.30), encoded by unknown gene.
Subsystem: Glycerolipid metabolism

- ADP-L-glycero-D-manno-heptose + kdo2-lipid a + 3 H+ → heptosyl-kdo2-lipidA + ADP in the cytosol_0. heptosyltransferase I (LPS core synthesis) (EC 2.4.-.-), encoded by unknown gene.
- heptosyl-kdo2-lipidA + ADP-L-glycero-D-manno-heptose → heptosyl-heptosyl-kdo2-lipidA + ADP in the cytosol_0. heptosyltransferase II (LPS core synthesis) (EC 2.-.-.-), encoded by unknown gene.
Subsystem: Lipid A-core biosynthesis (E. coli K-12)

- Pyridoxal + ATP → Pyridoxal phosphate + ADP + H+ in the cytosol_0. ATP:pyridoxal 5'-phosphotransferase (EC 2.7.1.35), encoded by unknown gene.
Subsystem: Vitamin B6 metabolism

- apo-ACP + CoA → Adenosine 3-5-bisphosphate + ACP in the cytosol_0. CoA:apo-[acyl-carrier-protein] pantetheinephosphotransferase (EC 2.7.8.-, 2.7.8.7), encoded by unknown gene.
Subsystem: Pantothenate and CoA biosynthesis

- Farnesylfarnesylgeraniol + 1-4-Dihydroxy-2-naphthoate → CO2 + 2-Demethylmenaquinol 8 + PPi in the cytosol_0. 1,4-dihydroxy-2-naphthoate octaprenyltransferase (EC 2.5.1.74), encoded by unknown gene.
- 2-Demethylmenaquinol 8 + S-Adenosyl-L-methionine → S-Adenosyl-homocysteine + Menaquinol 8 + H+ in the cytosol_0. S-adenosylmethione:2-demthylmenaquinole methyltransferase (menaquinone 8) (EC 2.1.1.163), encoded by unknown gene.
Subsystem: superpathway of chorismate metabolism

- H+ + Dimethylglycine + S-Adenosyl-homocysteine → S-Adenosyl-L-methionine + Sarcosine in the cytosol_0. S-adenosyl-L-methionine:sarcosine N-methyltransferase (EC 2.1.1.-, 2.1.1.156, 2.1.1.157), encoded by unknown gene.
Subsystem: glycine betaine biosynthesis IV (from glycine)